# Thiamine metabolism - Peribacillus sp. S4
KEGG pathway pers00730
Organism: Peribacillus sp. S4 (Prokaryotes > Bacteria > Bacilli > Peribacillus)
The steps and any description are KEGG's general ones. This genome's genes are matched to them by orthology.
Only part of this genome's gene assignments is listed here.
Class: Metabolism > Metabolism of cofactors and vitamins

[Thiamine salvage pathway, HMP/HET => TMP (module M00899, complete in this genome)]
1. 5-(2-Hydroxyethyl)-4-methylthiazole => 4-Methyl-5-(2-phosphooxyethyl)thiazole. ATP + 5-(2-Hydroxyethyl)-4-methylthiazole <=> ADP + 4-Methyl-5-(2-phosphooxyethyl)thiazole (R04448, EC 2.7.1.50). Catalysed by hydroxyethylthiazole kinase: thiM (ACJ9PY_06850).
2. New starting compound: 4-Amino-5-hydroxymethyl-2-methylpyrimidine => 4-Amino-2-methyl-5-(phosphooxymethyl)pyrimidine. Reaction R03471.
3. 4-Amino-2-methyl-5-(phosphooxymethyl)pyrimidine => 4-Amino-5-hydroxymethyl-2-methylpyrimidine diphosphate. Reaction R04509.
4. 4-Amino-5-hydroxymethyl-2-methylpyrimidine diphosphate + 4-Methyl-5-(2-phosphooxyethyl)thiazole => Thiamin monophosphate. 4-Amino-5-hydroxymethyl-2-methylpyrimidine diphosphate + 4-Methyl-5-(2-phosphooxyethyl)thiazole <=> Diphosphate + Thiamin monophosphate (R03223, EC 2.5.1.3). Catalysed by thiamine-phosphate pyrophosphorylase: thiE (ACJ9PY_06845).

[Thiamine biosynthesis, prokaryotes, AIR (+ DXP/glycine) => TMP/TPP (module M00895, partly present)]
1. Sulfur-carrier protein => Adenylyl-[sulfur-carrier protein]. Sulfur-carrier protein + ATP <=> Adenylyl-[sulfur-carrier protein] + Diphosphate (R07459, EC 2.7.7.73). Catalysed by sulfur carrier protein ThiS adenylyltransferase: ACJ9PY_11105.
2. Adenylyl-[sulfur-carrier protein] => Thiocarboxy-[sulfur-carrier protein]. [Enzyme]-S-sulfanylcysteine + Adenylyl-[sulfur-carrier protein] + Reduced acceptor <=> AMP + Thiocarboxy-[sulfur-carrier protein] + [Enzyme]-cysteine + Acceptor (R07461, EC 2.8.1.4). Catalysed by tRNA uracil 4-sulfurtransferase: thiI (ACJ9PY_19505).
3. New starting compound: Glycine => Iminoglycine. Glycine + Oxygen <=> Iminoglycine + Hydrogen peroxide (R07463, EC 1.4.3.19). Catalysed by glycine oxidase: thiO (ACJ9PY_11090).
4. 1-Deoxy-D-xylulose 5-phosphate + Iminoglycine + Thiocarboxy-[sulfur-carrier protein] => 2-[(2R,5Z)-2-Carboxy-4-methylthiazol-5(2H)-ylidene]ethyl phosphate. Reaction R10247.
5. 2-[(2R,5Z)-2-Carboxy-4-methylthiazol-5(2H)-ylidene]ethyl phosphate => 2-(2-Carboxy-4-methylthiazol-5-yl)ethyl phosphate. Reaction R09977.
6. New starting compound: Aminoimidazole ribotide => 4-Amino-2-methyl-5-(phosphooxymethyl)pyrimidine. Aminoimidazole ribotide + S-Adenosyl-L-methionine <=> 4-Amino-2-methyl-5-(phosphooxymethyl)pyrimidine + 5'-Deoxyadenosine + L-Methionine + Formate + CO (R03472, EC 4.1.99.17). Catalysed by phosphomethylpyrimidine synthase: thiC (ACJ9PY_04110).
7. 4-Amino-2-methyl-5-(phosphooxymethyl)pyrimidine => 4-Amino-5-hydroxymethyl-2-methylpyrimidine diphosphate. Reaction R04509.
8. 4-Amino-5-hydroxymethyl-2-methylpyrimidine diphosphate + 2-(2-Carboxy-4-methylthiazol-5-yl)ethyl phosphate => Thiamin monophosphate. 4-Amino-5-hydroxymethyl-2-methylpyrimidine diphosphate + 2-(2-Carboxy-4-methylthiazol-5-yl)ethyl phosphate <=> Thiamin monophosphate + Diphosphate + CO2 (R10712, EC 2.5.1.3). Catalysed by thiamine-phosphate pyrophosphorylase: thiE.
9. Thiamin monophosphate => Thiamin diphosphate. Reaction R00617.

[Further reactions]
  Thiamin monophosphate => Thiamine. Thiamin monophosphate + H2O <=> Thiamine + Orthophosphate (R02135, EC 3.1.3.100). Catalysed by ribosome biogenesis GTPase / thiamine phosphate phosphatase: rsgA (ACJ9PY_08035).
  Thiamine => Thiamin diphosphate. ATP + Thiamine <=> AMP + Thiamin diphosphate (R00619, EC 2.7.6.2). Catalysed by thiamine pyrophosphokinase: ACJ9PY_08045.
  Thiamin diphosphate => Thiamin monophosphate. Thiamin diphosphate + H2O <=> Thiamin monophosphate + Orthophosphate (R00615, EC 3.6.1.-). Catalysed by ribosome biogenesis GTPase / thiamine phosphate phosphatase: rsgA.
  D-Glyceraldehyde 3-phosphate + Pyruvate => 1-Deoxy-D-xylulose 5-phosphate. Pyruvate + D-Glyceraldehyde 3-phosphate <=> 1-Deoxy-D-xylulose 5-phosphate + CO2 (R05636, EC 2.2.1.7). Catalysed by 1-deoxy-D-xylulose-5-phosphate synthase: dxs (ACJ9PY_17250).

[Modules complete in this genome]
  Thiamine salvage pathway, HMP/HET => TMP (M00899)
